SRR9222274.asm1 (Gibbons-Lab/2021_microbiome_course_data): Exchange and demand reactions
Organism: an organism or community that the file does not name
208 reactions.

Boundary reactions, cytosol, leaves the system: 4-hydroxy-5-methyl-3(2H)-furanone.

Boundary reactions, extracellular space, both ways: (R)-Propane-1,2-diol; 1,5-Diaminopentane; 2 Hydroxymethyl phenol; N 2 methyl 3 5 dinitrophenyl 4 methyl 3 5 dinitroaniline; 2 methylpropanoic acid; N N bis 3 5 dinitrotolyl amine; 3 Hydroxy 4 acetylthiobutanoic acid; 3-Methylbutanoic acid; 3 methylbutanoic acid; 4-Aminobutanoate; 4-Aminobenzoate; 4-Hydroxy-benzyl alcohol; Trans 4 Hydroxy L proline; 5-Dehydro-D-gluconate; 5'-deoxyribose; 3 Hydroxy 6acetylthiohexanoic acid; 3 hydroxy cis myristol 7 en; 3 hydroxynonanoic acid; 3 Hydroxy 6 phenylhexanoic acid; L Arabinitol; L Arabinitol; Acetaldehyde; N-Acetyl-D-glucosamine; N-Acetyl-D-mannosamine; N-Acetylmuramate; N-Acetylneuraminate; R Acetoin; Adenine; Ala L asp L; Ala L glu L; D-Alanine; L-Alanine; N-Acetyl-D-glucosamine(anhydrous)N-Acetylmuramic acid; L-Arabinose; Arbutin; L-Arginine; L-Asparagine; L-Aspartate; Biotin; Benzoate; Calcium; Cellobiose; Cys Gly; Choline; N,N'-diacetylchitobiose; Citrate; Chloride; CO2; Carbon monoxide; Coenzyme A; Co2+; Copper; L-Cysteine; 2,3-dihydroxybenzoate; Dextrin; Deoxyribose; Enterochelin; Formaldehyde; Fe2+; Iron (Fe3+); Fe(III)dicitrate; Ferrypyoverdine P putida KT2440 specific; Fe-enterobactin; N-Formimidoyl-L-glutamate; D-Fructose; Fructoselysine; Sn-Glycero-3-phosphocholine; Sn-Glycero-3-phosphoethanolamine; Sn-Glycero-3-phospho-1-inositol; Glycerophosphoserine; Beta D-Galactose; D-Galactose; D-Galactarate; Galactomannan(n=4 repeat units mannose, alpha-1,4 man); Galactomannan(n=6 repeat units mannose, alpha-1,4 man); D-Galacturonate; D-Glucosamine; D-Glucose; Alpha D-glucose; Glucomannan (n=4 repeat units, glc beta-1,4 man); Glucomannan (n=6 repeat units, glc beta-1,4 man); D Gluconate; D-Gluconate; D-Glucuronate; L-Glutamine; L-Glutamate; Beta-1,3/1,4-glucan (Barley, n=4, Glc beta1->3,4 Glc); Beta-1,3/1,4-glucan (Barley, n=6, Glc beta1->3,4 Glc); Gly asn L; Gly asp L; Glycine; Gly glu L; Gly pro L C7H12N2O3; Glycine betaine; Glycerol 3-phosphate; Glycolate; Reduced glutathione; Guanine; H2O; Hydrogen sulfide; H+; Hydroxylamine; L-Histidine; Hydroquinone; Hypoxanthine; Isobutanol; L-Isoleucine; Indole; Myo-Inositol; Iron bound extracellular staphyloferrin A; Iron bound extracellular staphyloferrin B; Potassium; Lactose; L-Leucine; Laminaribiose; Linoleic acid (all cis C18:2) n-6; L-Lysine; L-Lyxose; Alpha Methyl D glucoside; D-Malate; L-Malate; Maltose; Maltoheptaose; Maltohexaose; Maltotriose; Maltotetraose; D-Mannose; Mannotetraose; Beta Methylglucoside; Melibiose; Methanol; Met L ala L C8H16N2O3S; D-Methionine; L-Methionine; 1-O-methyl-Beta-D-glucuronate; L-methionine-R-sulfoxide; L-Methionine Sulfoxide; Magnesium; Manganese; D-Mannitol 1-phosphate; D-Mannitol; Molybdate; Nitrogen; Nicotinate; Nicotinamide; Ammonium; Nitrite; Nitric oxide; O2; Ornithine.

Boundary reactions, extracellular space, both ways: Phenylacetaldehyde; Phenylethyl alcohol; Phenethylamine; L-Phenylalanine; Phosphate; (R)-Pantothenate; Propanoyl phosphate; Diphosphate; L-Proline; Proline-histidine-glutamine tripeptide; Putrescine; Pyoverdine P putida specific; Raffinose; D-Ribose; Riboflavin C17H20N4O6; L-Rhamnose; Sulfur; Salmochelin-S4; Salmochelin-S4-Fe-III; Salicin; D-Sorbitol; Selenate; D-Serine; L-Serine; Serine-glutamine-glycine tripeptide; Selenite; Sulfite; Sulfate; Spermidine; Staphyloferrin A; Staphyloferrin B; Succinate; Sucrose; L-tartrate; Taurine; Tetrathionate; Tagatose; Thiamin; L-Threonine; Thymine; 2 4 6 Trinitrotoluene; Trehalose; L-Tryptophan; Thiosulfate; L-Tyrosine; Undecaprenyl diphosphate; Undecaprenyl phosphate; Uracil; Urate; Urea; L-Valine; Xanthine; Xylotriose; D-Xylose; Xylan (4 backbone units, 1 glcur side chain); Xylobiose; Zinc.